output_orthofinder_from_UTI89 (PaulineGHG/aucomana): 3-methylbutanol biosynthesis (engineered)
Organism: an organism or community that the file does not name
4 reactions and 5 genes.

reaction | equation | compartment | EC | gene rule | PMID
2-isopropylmalate synthase | H2O + acetyl-CoA + 3-methyl-2-oxobutanoate → H+ + (2S)-2-isopropylmalate + coenzyme A | cytosol | - | ECIAI1_0075 | -
3-isopropylmalate dehydratase | 2-isopropylmaleate + H2O ⇌ (2S)-2-isopropylmalate | cytosol | - | (ECIAI1_0072) or (ECIAI1_0073) | -
3-isopropylmalate dehydrogenase | (2R,3S)-3-isopropylmalate + NAD+ → (2S)-2-isopropyl-3-oxosuccinate + NADH + H+ | cytosol | - | (ECIAI1_2905) or (ECIAI1_0074) | -
3-isopropylmalate dehydratase | (2R,3S)-3-isopropylmalate ⇌ 2-isopropylmaleate + H2O | cytosol | - | (ECIAI1_0072) or (ECIAI1_0073) | -